One subsystem of Bifidobacterium_pseudolongum (ChildrenGutMicrobialGEMs), a genome-scale metabolic model of Bifidobacterium pseudolongum: 6 reactions.

- H+ + Glyceraldehyde3-phosphate + Pyruvate -> CO2 + 1-deoxy-D-xylulose5-phosphate in the cyrosol. 1-Deoxy-D-xylulose-5-phosphate pyruvate-lyase (carboxylating) (EC 2.2.1.7), no gene assigned.
- H2O + Thiamin <-> H+ + Toxopyrimidine + 4-Methyl-5--2-hydroxyethyl-thiazole in the cyrosol. Thiamin hydrolase (EC 3.5.99.2), no gene assigned.
- ATP + Toxopyrimidine <-> ADP + 4-Amino-5-phosphomethyl-2-methylpyrimidine in the cyrosol. ATP:4-amino-5-hydroxymethyl-2-methylpyrimidine 5-phosphotransferase (EC 2.7.1.49), no gene assigned.
- ATP + 4-Amino-5-phosphomethyl-2-methylpyrimidine <-> ADP + 4-Amino-2-methyl-5-diphosphomethylpyrimidine in the cyrosol. ATP:4-amino-2-methyl-5-phosphomethylpyrimidine phosphotransferase (EC 2.7.4.7), no gene assigned.
- ATP + 4-Methyl-5--2-hydroxyethyl-thiazole <-> ADP + 4-Methyl-5--2-phosphoethyl-thiazole in the cyrosol. ATP:4-methyl-5-(2-hydroxyethyl)-thiazole 2-phosphotransferase (EC 2.7.1.50), no gene assigned.
- ATP + Thiamin <-> AMP + TPP in the cyrosol. ATP:thiamin pyrophosphotransferase (EC 2.7.6.2), no gene assigned.

Subsystem: Thiamine metabolism